One subsystem of Path2Models BMID000000141363, a genome-scale metabolic model of Rubrivivax gelatinosus (strain NBRC 100245 / IL144): 4 reactions and 11 genes.
The model assigns no subsystems; reactions are grouped by the KEGG pathway of their KEGG reaction, so a group may be only a fragment of its pathway. Arrows are two-way because the pipeline did not curate directions.

- (R)-3-hydroxybutanoate + NAD(+) ⇌ H(+) + NADH(2-) + acetoacetate in the intracellular. (R)-3-Hydroxybutanoate:NAD+ oxidoreductase (EC 1.1.1.30), encoded by RGE_26860.
- acetoacetate + acetyl-CoA(4-) ⇌ (3S)-3-hydroxy-3-methylglutaryl-CoA(5-) in the intracellular. (S)-3-hydroxy-3-methylglutaryl-CoA acetoacetate-lyase (acetyl-CoA-forming) (EC 4.1.3.4), encoded by RGE_43400.
- acetoacetate + succinyl-CoA(5-) ⇌ acetoacetyl-CoA(4-) + succinate(2-) in the intracellular. succinyl-CoA:acetoacetate CoA-transferase (EC 2.8.3.5), encoded by RGE_16080 or RGE_16090.
- CoA + acetoacetyl-CoA(4-) ⇌ 2 acetyl-CoA(4-) in the intracellular. Acetyl-CoA:acetyl-CoA C-acetyltransferase (EC 2.3.1.16, 2.3.1.9), encoded by RGE_01440 or RGE_09950 or RGE_21080 or RGE_23760 or RGE_24070 or RGE_24390 or RGE_43520.

Subsystem: Synthesis and degradation of ketone bodies